28188.26 (emmamglass/PATHGENN): Pyruvate metabolism
Organism: Capnocytophaga canimorsus
7 reactions and 8 genes.
The model file names no subsystems; reactions are grouped by the subsystem or pathway that their identifiers have in BiGG, VMH, KEGG or MetaCyc, so a group may be only a fragment of its pathway.
Gene identifiers with a prefix, such as gwc:GWCH70_1275, appear to be sequence matches in KEGG and can belong to other species.

reaction | equation | compartment | EC | gene rule | PMID
(R)-S-Lactoylglutathione methylglyoxal-lyase (isomerizing) | (R)-S-Lactoylglutathione <=> GSH + 2-Oxopropanal | cytosol | 4.4.1.5 | gwc:GWCH70_1275 or capq:CGC52_08635 | -
Glyoxalase Ii | H2O + (R)-S-Lactoylglutathione <=> GSH + H+ + D-Lactate | cytosol | 3.1.2.6 | ccm:Ccan_14180 or bti:BTG_02070 | -
ATP:acetate adenylyltransferase | ATP + Acetate => Acetyl adenylate + PPi | cytosol | 6.2.1.1 | ccm:Ccan_09210 | -
Acetyl Adenylate:Coa Acetyltransferase | CoA + Acetyl adenylate <=> AMP + Acetyl-CoA + H+ | cytosol | 6.2.1.1 | ccm:Ccan_09210 | -
Malate Dehydrogenase (Oxaloacetate Decarboxylating) (Nadp+) | NADP + L-Malate <=> NADPH + CO2 + Pyruvate | cytosol | 1.1.1.40 | ccm:Ccan_18960 | -
NTP:pyruvate O2-phosphotransferase | NTP + Pyruvate <=> NDP + Phosphoenolpyruvate + H+ | cytosol | 2.7.1.40 | ccm:Ccan_02730 | -
Phosphoenolpyruvate Carboxylase | H2O + CO2 + Phosphoenolpyruvate <=> Phosphate + Oxaloacetate + H+ | cytosol | 4.1.1.31 | ccm:Ccan_10960 | -

Genes: ccm:Ccan_02730, gwc:GWCH70_1275, capq:CGC52_08635, ccm:Ccan_09210, ccm:Ccan_14180, bti:BTG_02070, ccm:Ccan_10960, ccm:Ccan_18960